# Cardiolipin Biosynthesis CL(15:0/a-15:0/22:0/23:0) (SMP0300452)

Organism: Mus musculus
Category: Metabolite Pathway / Metabolic

## Description
Cardiolipin (CL) is an important component of the inner mitochondrial membrane where it constitutes about 20% of the total lipid composition. It is essential for the optimal function of numerous enzymes that are involved in mitochondrial energy metabolism (Wikipedia). Cardiolipin biosynthesis occurs mainly in the mitochondria, but there also exists an alternative synthesis route for CDP-diacylglycerol that takes place in the endoplasmic reticulum. This second route may supplement this pathway. All membrane-localized enzymes are coloured dark green in the image. First, dihydroxyacetone phosphate (or glycerone phosphate) from glycolysis is used by the cytosolic enzyme glycerol-3-phosphate dehydrogenase [NAD(+)] to synthesize sn-glycerol 3-phosphate. Second, the mitochondrial outer membrane enzyme glycerol-3-phosphate acyltransferase esterifies an acyl-group to the sn-1 position of sn-glycerol 3-phosphate to form 1-acyl-sn-glycerol 3-phosphate (lysophosphatidic acid or LPA). Third, the enzyme 1-acyl-sn-glycerol-3-phosphate acyltransferase converts LPA into phosphatidic acid (PA or 1,2-diacyl-sn-glycerol 3-phosphate) by esterifying an acyl-group to the sn-2 position of the glycerol backbone. PA is then transferred to the inner mitochondrial membrane to continue cardiolipin synthesis. Fourth, magnesium-dependent phosphatidate cytidylyltransferase catalyzes the conversion of PA into CDP-diacylglycerol. Fifth, CDP-diacylglycerol--glycerol-3-phosphate 3-phosphatidyltransferase synthesizes phosphatidylglycerophosphate (PGP). Sixth, phosphatidylglycerophosphatase and protein-tyrosine phosphatase dephosphorylates PGP to form phosphatidylglycerol (PG). Last, cardiolipin synthase catalyzes the synthesis of cardiolipin by transferring a phosphatidyl group from a second CDP-diacylglycerol to PG. It requires a divalent metal cation cofactor.

## Reactions among these elements
1. Dihydroxyacetone phosphate + NADH => Glycerol 3-phosphate + NAD; catalysed by Glycerol-3-phosphate dehydrogenase [NAD(+)], cytoplasmic (Gpd1)
2. CDP-DG(15:0/15:0) + Glycerol 3-phosphate => PGP(15:0/15:0) + Cytidine monophosphate; catalysed by CDP-diacylglycerol--glycerol-3-phosphate 3-phosphatidyltransferase, mitochondrial

## Proteins
Glycerol-3-phosphate dehydrogenase [NAD(+)], cytoplasmic (Gpd1, P13707); Glycerol-3-phosphate dehydrogenase [NAD(+)], cytoplasmic (Gpd1, Q5DTS5); 1-Acyl-sn-glycerol-3-phosphate acyltransferase epsilon (Agpat5, Q9D1E8); 1-acyl-sn-glycerol-3-phosphate acyltransferase epsilon (Agpat5, Q8CGN6); Phosphatidate cytidylyltransferase 2 (Cds2, Q99L43); Phosphatidate cytidylyltransferase 2 (Cds2, Q6NSU1); CDP-diacylglycerol--glycerol-3-phosphate 3-phosphatidyltransferase, mitochondrial (Pgs1, Q8BHF7); CDP-diacylglycerol--glycerol-3-phosphate 3-phosphatidyltransferase, mitochondrial (Pgs1, Q8R4R7); Phosphatidylglycerophosphatase and protein-tyrosine phosphatase 1 (Ptpmt1, Q66GT5); Phosphatidylglycerophosphatase and protein-tyrosine phosphatase 1 (Ptpmt1, Q9D622); Glycerol-3-phosphate acyltransferase; Cardiolipin synthase

## Genes in the diagram
Gpam, Crls1

## Metabolites
CDP-DG(15:0/15:0); Coenzyme A; Cytidine monophosphate; Cytidine triphosphate; Dihydroxyacetone phosphate; Glycerol 3-phosphate; Hydrogen Ion; LysoPA(15:0/0:0); NAD; NADH; Oleoyl-CoA; PA(15:0/15:0); PG(16:0/16:0); PGP(15:0/15:0); Phosphate; Pyrophosphate; Tetradecanoyl-CoA ; Water

## References
PMID 3027100, PMID 3755721, PMID 3015943, PMID 1721057, PMID 16682971, PMID 16141072